De Novo Triacylglycerol Biosynthesis TG(20:0/i-19:0/i-21:0) (SMP0102112, PW103152)

Organism: Mus musculus
Category: Metabolic

Description:
A triglyceride (TG, triacylglycerol, TAG, or triacylglyceride) is an ester derived from glycerol and three fatty acids. Triglycerides are the main constituents of body fat in humans and other animals, as well as vegetable fat. They are also present in the blood to enable the bidirectional transference of adipose fat and blood glucose from the liver, and are a major component of human skin oils (Wikipedia). De novo biosynthesis of triglycerides is also known as the phosphatidic acid pathway, and it is mainly associated with the liver and adipose tissue. All membrane-localized enzymes are coloured dark green in the image. First, dihydroxyacetone phosphate (or glycerone phosphate) from glycolysis is used by the cytosolic enzyme glycerol-3-phosphate dehydrogenase [NAD(+)] to synthesize sn-glycerol 3-phosphate. Second, the mitochondrial outer membrane enzyme glycerol-3-phosphate acyltransferase esterifies an acyl-group to the sn-1 position of sn-glycerol 3-phosphate to form 1-acyl-sn-glycerol 3-phosphate (lysophosphatidic acid or LPA). The next three steps are localized to the endoplasmic reticulum membrane. The enzyme 1-acyl-sn-glycerol-3-phosphate acyltransferase converts LPA into phosphatidic acid (1,2-diacyl-sn-glycerol 3-phosphate) by esterifying an acyl-group to the sn-2 position of the glycerol backbone. Next, magnesium-dependent phosphatidate phosphatase catalyzes the conversion of phosphatidic acid into diacylglycerol. Last, the enzyme diacylglycerol O-acyltransferase synthesizes triacylglycerol from diacylglycerol and a fatty acyl-CoA.

Proteins:
Diacylglycerol O-acyltransferase 1 (Dgat1, Q9Z2A7); Glycerol-3-phosphate acyltransferase 1, mitochondrial (Gpam, Q61586); Phosphatidate phosphatase LPIN1 (Lpin1, Q91ZP3); 1-acyl-sn-glycerol-3-phosphate acyltransferase beta (Agpat2, Q8K3K7); Glycerol-3-phosphate dehydrogenase [NAD(+)], cytoplasmic (Gpd1, P13707)

Metabolites:
Coenzyme A; DG(20:0/i-19:0/0:0); Dihydroxyacetone phosphate; Eicosanoyl-CoA; Glycerol 3-phosphate; Hydrogen Ion; Isoheneicosanoyl-CoA; Isononadecanoyl-CoA; LPA(20:0/0:0); NAD; NADH; PA(20:0/i-19:0); Phosphate; TG(20:0/i-19:0/i-21:0); Water

Steps:
1. NADH + Dihydroxyacetone phosphate + Hydrogen Ion => NAD + Glycerol 3-phosphate; catalysed by Glycerol-3-phosphate dehydrogenase [NAD(+)], cytoplasmic (Gpd1)
2. Eicosanoyl-CoA + Glycerol 3-phosphate => Coenzyme A + LPA(20:0/0:0); catalysed by Glycerol-3-phosphate acyltransferase 1, mitochondrial (Gpam)
3. Transport: LPA(20:0/0:0) [Mitochondrial Outer Membrane] => LPA(20:0/0:0) [Endoplasmic Reticulum Membrane]
4. LPA(20:0/0:0) + Isononadecanoyl-CoA => Coenzyme A + PA(20:0/i-19:0); catalysed by 1-acyl-sn-glycerol-3-phosphate acyltransferase beta (Agpat2)
5. PA(20:0/i-19:0) + Water => Phosphate + DG(20:0/i-19:0/0:0); catalysed by Phosphatidate phosphatase LPIN1 (Lpin1)
6. Isoheneicosanoyl-CoA + DG(20:0/i-19:0/0:0) => Coenzyme A + TG(20:0/i-19:0/i-21:0); catalysed by Diacylglycerol O-acyltransferase 1 (Dgat1)

Linked pathways:
Glycolysis via Dihydroxyacetone phosphate